Exchange ROS in Ralstonia solanacearum
Subsystem of Ralstonia solanacearum (kerima01/FluxAnalysis_Ralstonia), a genome-scale metabolic model of Ralstonia solanacearum. It holds 5 reactions and 5 genes.

1. Hydrogen peroxide exchange
   Hydrogen_peroxide [extracellular] <=> Hydrogen_peroxide [boundary]
   Genes: e0160

2. nitrogen dioxide radical exchange
   nitrogen dioxide radical [extracellular] <=> nitrogen dioxide radical [boundary]
   Genes: e0211

3. hydroxyl radical exchange
   hydroxyl_radical [extracellular] <=> hydroxyl_radical [boundary]
   Genes: e0220

4. Nitric oxide exchange
   Nitric_oxide [extracellular] <=> Nitric_oxide [boundary]
   Genes: e0209

5. Superoxide anion exchange
   Superoxide_anion [extracellular] <=> Superoxide_anion [boundary]
   Genes: e0215

Genes: e0160, e0211, e0220, e0209, e0215